Alternate Carbon Metabolism in an organism or community that the file does not name
Subsystem of iCfel (maureencarey/paradigm), a genome-scale metabolic model of an organism or community that the file does not name. It holds 20 reactions.
The model file names no subsystems; reactions are grouped by the subsystem or pathway that their identifiers have in BiGG, VMH, KEGG or MetaCyc, so a group may be only a fragment of its pathway.

reaction | equation | compartment | EC | gene rule | PMID
Acetate-CoA ligase (ADP-forming) | ATP + CoA + Propionate (n-C3:0) → ADP + Phosphate + Propanoyl-CoA | cytoplasm | 6.2.1.13 | - | -
2-methylcitrate synthase | H2O + Oxaloacetate + Propanoyl-CoA → 2-Methylcitrate + CoA + H+ | cytoplasm | 2.3.3.5 | - | -
Ribokinase | ATP + D-Ribose → ADP + H+ + Alpha-D-Ribose 5-phosphate | cytoplasm | 2.7.1.15 | - | -
Deoxyribokinase | ATP + Deoxyribose → 2-Deoxy-D-ribose 5-phosphate + ADP + H+ | cytoplasm | 2.7.1.15 | - | -
L-fucose isomerase | D Arabinose → D-Ribulose | cytoplasm | 5.3.1.3 | - | -
3-(3-hydroxy-phenyl)propionate hydroxylase | 3-(3-hydroxy-phenyl)propionate + H+ + NADH + O2 → 3-(2,3-Dihydroxyphenyl)propanoate + H2O + NAD+ | cytoplasm | 1.14.13.127 | - | -
Hexokinase (D-fructose:ATP) | ATP + D-Fructose → ADP + D-Fructose 6-phosphate + H+ | cytoplasm | 2.7.1.1, 2.7.1.4 | - | -
2-methylisocitrate dehydratase | Cis-2-Methylaconitate + H2O → Methylisocitrate | cytoplasm | 4.2.1.99 | - | -
Phosphofructokinase | ATP + D-Tagatose 6-phosphate → ADP + H+ + D-Tagatose 1,6-biphosphate | cytoplasm | 2.7.1.144, 2.7.1.11, 2.7.1.56 | - | -
Alpha,alpha-trehalose-phosphate synthase (UDP-forming) | D-Glucose 6-phosphate + UDPglucose → H+ + Alpha,alpha'-Trehalose 6-phosphate + UDP | cytoplasm | 2.4.1.15 | - | -
Trehalose-phosphatase | H2O + Alpha,alpha'-Trehalose 6-phosphate → Phosphate + Trehalose | cytoplasm | 3.1.3.12 | - | -
2-dehydro-3-deoxygluconokinase | 2-Dehydro-3-deoxy-D-gluconate + ATP → 2-Dehydro-3-deoxy-D-gluconate 6-phosphate + ADP + H+ | cytoplasm | 2.7.1.178, 2.7.1.45 | - | -
Glycerol kinase | ATP + Glycerol → ADP + Glycerol 3-phosphate + H+ | cytoplasm | 2.7.1.30 | - | -
Glycerol-3-phosphate dehydrogenase (NADP) | Glycerol 3-phosphate + NADP+ → Dihydroxyacetone phosphate + H+ + NADPH | cytoplasm | 1.1.1.94 | - | -
Hexokinase (D-mannose:ATP) | ATP + D-Mannose → ADP + H+ + D-Mannose 6-phosphate | cytoplasm | 2.7.1.1, 2.7.1.7 | - | -
Mannose-6-phosphate isomerase | D-Mannose 6-phosphate → D-Fructose 6-phosphate | cytoplasm | 5.3.1.8 | - | -
3-hydroxycinnamate hydroxylase | 3-hydroxycinnamic acid + H+ + NADH + O2 → 2,3-dihydroxicinnamic acid + H2O + NAD+ | cytoplasm | 1.14.13.127 | - | -
D(-)-tartrate dehydratase | D-tartrate → H2O + Oxaloacetate | cytoplasm | 4.2.1.81 | - | -
Phosphomannomutase | D-Mannose 1-phosphate → D-Mannose 6-phosphate | cytoplasm | 5.4.2.8 | - | -
D lactate dehydrogenase  cytosolicmitochondrial | 2 Ferricytochrome c C42H52FeN8O6S2 + D-Lactate → 2 Ferrocytochrome c + Pyruvate | cytoplasm | - | - | -